# Homologous recombination - Acetobacter pasteurianus IFO 3283-01-42C
KEGG pathway apw03440
Organism: Acetobacter pasteurianus IFO 3283-01-42C (Prokaryotes > Bacteria > Alphaproteobacteria > Acetobacter)
The steps and any description are KEGG's general ones. This genome's genes are matched to them by orthology.
Class: Genetic Information Processing > Replication and repair

[Genes]
  recJ (APA42C_21360): single-stranded-DNA-specific exonuclease RecJ [K07462; EC 3.1.-.-]
  ssb (APA42C_25720): single-strand DNA binding protein Ssb [K03111]
  recF (APA42C_12300): DNA replication and repair protein RecF [K03629]
  recO (APA42C_19410): DNA repair protein RecO [K03584]
  recR (APA42C_00540): DNA recombinase RecR [K06187]
  recA (APA42C_00440): DNA recombinase RecA [K03553]
  APA42C_21430: DNA polymerase I [K02335; EC 2.7.7.7]
  ruvA (APA42C_26260): Holliday junction resolvase RusA [K03550]
  ruvB (APA42C_26250): Holliday junction DNA helicase RuvB [K03551; EC 5.6.2.4]
  ruvC (APA42C_26270): Holliday junction resolvase RuvC [K01159; EC 3.1.21.10]
  recG (APA42C_11040): DNA helicase RecG [K03655; EC 5.6.2.4]
  recD_traA (APA42C_41760): DNA helicase RecD/TraA [K03581; EC 3.1.11.5]
  APA42C_19490: DNA polymerase III alpha subunit [K02337; EC 2.7.7.7]
  APA42C_12310: DNA polymerase III beta subunit [K02338; EC 2.7.7.7]
  APA42C_00520: DNA polymerase III gamma/tau subunit [K02343; EC 2.7.7.7]
  APA42C_25500: DNA polymerase III delta subunit [K02340; EC 2.7.7.7]
  dnaC (APA42C_11460): DNA polymerase III delta prime subunit DnaC [K02341; EC 2.7.7.7]
  APA42C_08710: DNA polymerase III exonuclease epsilon subunit [K02342; EC 2.7.7.7]
  APA42C_20312: DNA polymerase III exonuclease epsilon subunit like protein [K02342; EC 2.7.7.7]
  holC (APA42C_07220): DNA polymerase III chi subunit HolC [K02339; EC 2.7.7.7]
  APA42C_18330: primosomal protein N' [K04066; EC 5.6.2.4]
